One subsystem of GCA_040096145.1 (dienerlab/2026_strain_course), a genome-scale metabolic model of an organism or community that the file does not name: 8 reactions and 3 genes.

- H2O + 2 H+ + 3-Ureidopropanoate -> CO2 + NH3 + beta-Alanine in the cytosol. N-Carbamoyl-beta-alanine amidohydrolase (EC 3.5.1.6), encoded by JBBMFH010000022_1_105.
- NADP + Hydrouracil <-> H+ + NADPH + Uracil in the cytosol. 5,6-Dihydrouracil:NADP+ oxidoreductase (EC 1.3.1.2), encoded by JBBMFH010000007_1_111 or JBBMFH010000025_1_44.
- NADP + Dihydrothymine <-> H+ + NADPH + Thymine in the cytosol. 5,6-Dihydrothymine:NADP+ oxidoreductase (EC 1.3.1.2), encoded by JBBMFH010000007_1_111 or JBBMFH010000025_1_44.
- H2O + 2 H+ + 3-Ureidoisobutyrate -> CO2 + NH3 + 3-Aminoisobutanoate in the cytosol. 3-Ureidoisobutyrate amidohydrolase (EC 3.5.1.6), encoded by JBBMFH010000022_1_105.
- H+ + NADPH + 5-FU <-> NADP + 5-Fluorodihydrouracil in the cytosol. 5,6-dihydro-5-fluorouracil:NADP+ 5-oxidoreductase (EC 1.3.1.2), encoded by JBBMFH010000007_1_111 or JBBMFH010000025_1_44.
- H2O + 2 H+ + 2-Fluoro-3-ureidopropionic acid -> CO2 + NH3 + alpha-Fluoro-beta-alanine in the cytosol. alpha-fluoro-beta-ureidopropionic acid amidohydrolase (EC 3.5.1.6), encoded by JBBMFH010000022_1_105.
- H2O + 2 H+ + 3-Ureidoisobutyrate -> CO2 + NH3 + D-3-Amino-isobutanoate in the cytosol. 3-Ureidoisobutyrate amidohydrolase (EC 3.5.1.6), encoded by JBBMFH010000022_1_105.
- H2O + 2 H+ + 3-Ureidoisobutyrate -> CO2 + NH3 + L-3-Amino-isobutyrate in the cytosol. 3-Ureidoisobutyrate amidohydrolase (EC 3.5.1.6), encoded by JBBMFH010000022_1_105.

Genes: JBBMFH010000022_1_105, JBBMFH010000007_1_111, JBBMFH010000025_1_44

Subsystem: thymine degradation